Organism: Prevotella timonensis CRIS 5C-B1
Category: Metabolite Pathway / Metabolic
Propagated by homology from SMP0000903

Summary
The degradation of galactose, also known as Leloir pathway, requires 3 main enzymes once Beta-D-galactose has been converted to galactose through an Aldose-1-epimerase. These are: galactokinase , galactose-1-phosphate uridylyltransferase and UDP-glucose 4-epimerase. Beta-D-galactose can be uptaken from the environment through a galactose proton symporter. It can also be produced by lactose degradation involving a lactose permease to uptake lactose from the environment and a beta-galactosidase to turn lactose into Beta-D-galactose. Galactose is degraded through the following process: Beta-D-galactose is introduced into the cytoplasm through a galactose proton symporter, or it can be synthesized from an alpha lactose that is introduced into the cytoplasm through a lactose permease. Alpha lactose interacts with water through a beta-galactosidase resulting in a beta-D-glucose and beta-D-galactose. Beta-D-galactose is isomerized into D-galactose. D-Galactose undergoes phosphorylation through a galactokinase, hence producing galactose 1 phosphate. On the other side of the pathway, a gluose-1-phosphate (product of the interaction of alpha-D-glucose 6-phosphate with a phosphoglucomutase resulting in a alpha-D-glucose-1-phosphate, an isomer of Glucose 1-phosphate, or an isomer of Beta-D-glucose 1-phosphate) interacts with UTP and a hydrogen ion in order to produce a uridine diphosphate glucose. This is followed by the interaction of galactose-1-phosphate with an established amount of uridine diphosphate glucose through a galactose-1-phosphate uridylyltransferase, which in turn output a glucose-1-phosphate and a uridine diphosphate galactose. The glucose -1-phosphate is transformed into a uridine diphosphate glucose through UTP--glucose-1-phosphate uridylyltransferase. The product, uridine diphosphate glucose, can undergo a reversible reaction in which it can be turned into uridine diphosphategalactose through an UDP-glucose 4-epimerase, and so the cycle can keep going as long as more lactose or galactose is imported into the cell.

Pathway: Galactose Degradation/Leloir Pathway (SMP0432077)